Organism: Rattus norvegicus
Category: Metabolic

## Description
A triglyceride (TG, triacylglycerol, TAG, or triacylglyceride) is an ester derived from glycerol and three fatty acids. Triglycerides are the main constituents of body fat in humans and other animals, as well as vegetable fat. They are also present in the blood to enable the bidirectional transference of adipose fat and blood glucose from the liver, and are a major component of human skin oils (Wikipedia). De novo biosynthesis of triglycerides is also known as the phosphatidic acid pathway, and it is mainly associated with the liver and adipose tissue. All membrane-localized enzymes are coloured dark green in the image. First, dihydroxyacetone phosphate (or glycerone phosphate) from glycolysis is used by the cytosolic enzyme glycerol-3-phosphate dehydrogenase [NAD(+)] to synthesize sn-glycerol 3-phosphate. Second, the mitochondrial outer membrane enzyme glycerol-3-phosphate acyltransferase esterifies an acyl-group to the sn-1 position of sn-glycerol 3-phosphate to form 1-acyl-sn-glycerol 3-phosphate (lysophosphatidic acid or LPA). The next three steps are localized to the endoplasmic reticulum membrane. The enzyme 1-acyl-sn-glycerol-3-phosphate acyltransferase converts LPA into phosphatidic acid (1,2-diacyl-sn-glycerol 3-phosphate) by esterifying an acyl-group to the sn-2 position of the glycerol backbone. Next, magnesium-dependent phosphatidate phosphatase catalyzes the conversion of phosphatidic acid into diacylglycerol. Last, the enzyme diacylglycerol O-acyltransferase synthesizes triacylglycerol from diacylglycerol and a fatty acyl-CoA.

## Steps
1. NADH + Dihydroxyacetone phosphate + Hydrogen Ion => NAD + Glycerol 3-phosphate; catalyst: Glycerol-3-phosphate dehydrogenase [NAD(+)], cytoplasmic (Gpd1l)
2. gamma-Linolenoyl-CoA + Glycerol 3-phosphate => Coenzyme A + LPA(18:3(6Z,9Z,12Z)/0:0); catalyst: Glycerol-3-phosphate acyltransferase 2, mitochondrial (Gpat2)
3. Transport: LPA(18:3(6Z,9Z,12Z)/0:0) [Mitochondrial Outer Membrane] => LPA(18:3(6Z,9Z,12Z)/0:0) [Endoplasmic Reticulum Membrane]
4. LPA(18:3(6Z,9Z,12Z)/0:0) + Stearidonoyl-CoA => Coenzyme A + PA(18:3(6Z,9Z,12Z)/18:4(6Z,9Z,12Z,15Z)); catalyst: 1-acylglycerol-3-phosphate O-acyltransferase 1
5. Water + PA(18:3(6Z,9Z,12Z)/18:4(6Z,9Z,12Z,15Z)) => DG(18:3(6Z,9Z,12Z)/18:4(6Z,9Z,12Z,15Z)/0:0) + Phosphate; catalyst: Lipin 2
6. Tetracosanoyl-CoA + DG(18:3(6Z,9Z,12Z)/18:4(6Z,9Z,12Z,15Z)/0:0) => Coenzyme A + TG(18:3(6Z,9Z,12Z)/18:4(6Z,9Z,12Z,15Z)/24:0); catalyst: Diacylglycerol O-acyltransferase (Dgat1)

## Linked pathways
Glycolysis via Dihydroxyacetone phosphate

## Proteins
Glycerol-3-phosphate dehydrogenase [NAD(+)] (Gpd1l, D3ZAP9); Glycerol-3-phosphate acyltransferase 2, mitochondrial (Gpat2, D3ZI76); 1-acylglycerol-3-phosphate O-acyltransferase 1; Lipin 2; Diacylglycerol O-acyltransferase 1 (Dgat1, Q9ERM3)

## Metabolites
Coenzyme A; DG(18:3(6Z,9Z,12Z)/18:4(6Z,9Z,12Z,15Z)/0:0); Dihydroxyacetone phosphate; Glycerol 3-phosphate; Hydrogen Ion; LPA(18:3(6Z,9Z,12Z)/0:0); NAD; NADH; PA(18:3(6Z,9Z,12Z)/18:4(6Z,9Z,12Z,15Z)); Phosphate; Stearidonoyl-CoA; TG(18:3(6Z,9Z,12Z)/18:4(6Z,9Z,12Z,15Z)/24:0); Tetracosanoyl-CoA; Water; gamma-Linolenoyl-CoA

Pathway: De Novo Triacylglycerol Biosynthesis TG(18:3(6Z,9Z,12Z)/18:4(6Z,9Z,12Z,15Z)/24:0) (SMP0090939, PW091959)